Xylene degradation in Streptococcus sp. HSISB1
Subsystem of 1316409.3 (emmamglass/PATHGENN), a genome-scale metabolic model of Streptococcus sp. HSISB1. It holds 3 reactions and 2 genes.
The model file names no subsystems; reactions are grouped by the subsystem or pathway that their identifiers have in BiGG, VMH, KEGG or MetaCyc, so a group may be only a fragment of its pathway.
Gene identifiers with a prefix, such as sif:Sinf_0835, appear to be sequence matches in KEGG and can belong to other species.

reaction | equation | compartment | EC | gene rule | PMID
rxn03690_c: 2-Hydroxy-5-Methyl-Cis,Cis-Muconate 2-Oxo-5-Methyl-Cis-Muconate Isomerase | 2-Hydroxy-5-methyl-cis,cis-muconate <=> 2-Oxo-5-methyl-cis-muconate | cytosol | 5.3.2.- | sif:Sinf_0835 | -
rxn03607_c: 4-Methylcatechol:oxygen 2,3-oxidoreductase(decyclizing) | 4-Methylcatechol + O2 => 2-Hydroxy-5-methyl-cis,cis-muconic semialdehyde + H+ | cytosol | 1.13.11.2 | egv:EGCR1_08680 | -
rxn02861_c: 3-Methylcatechol:oxygen 2,3-oxidoreductase(decyclizing) | 3-Methylcatechol + O2 => 2-Hydroxy-6-oxo-hept-2,4-dienoate + H+ | cytosol | 1.13.11.2 | egv:EGCR1_08680 | -